fatty acid beta-oxidation II (peroxisome) in Agathobaculum butyriciproducens
Subsystem of 1628085.168 (emmamglass/ProbioticsAndWomensHealth), a genome-scale metabolic model of Agathobaculum butyriciproducens. It holds 3 reactions and 4 genes.
The model file names no subsystems; reactions are grouped by the subsystem or pathway that their identifiers have in BiGG, VMH, KEGG or MetaCyc, so a group may be only a fragment of its pathway.
Identifiers like spoa:EQM13_03815 are KEGG genes, often of other species, which seem to stand in for this genome's matching genes.

1. Acyl-Coa Oxidase (rxn35693_c), EC 1.3.3.6
   Hexanoyl-CoA + O2 -> (2E)-Hexenoyl-CoA + H2O2  (cytosol)
   Genes: spoa:EQM13_03815 or fnu:FN1424 or boz:DBV39_08730 or ova:OBV_03770

2. Acyl-Coa Oxidase (rxn35692_c), EC 1.3.3.6
   Myristoyl-CoA + O2 -> (2E)-Tetradecenoyl-CoA + H2O2  (cytosol)
   Genes: boz:DBV39_08730

3. Acyl-Coa Oxidase (rxn35691_c), EC 1.3.3.6
   O2 + Palmitoyl-CoA -> (2E)-Hexadecenoyl-CoA + H2O2  (cytosol)
   Genes: boz:DBV39_08730

Genes: spoa:EQM13_03815, fnu:FN1424, boz:DBV39_08730, ova:OBV_03770